Cardiolipin Biosynthesis CL(18:0/22:6(4Z,7Z,10Z,13Z,16Z,19Z)/18:0/20:2(11Z,14Z)) (SMP0651550)

Organism: Rattus norvegicus
Category: Metabolite Pathway / Metabolic
Propagated by homology from SMP0213670

Summary
Cardiolipin (CL) is an important component of the inner mitochondrial membrane where it constitutes about 20% of the total lipid composition. It is essential for the optimal function of numerous enzymes that are involved in mitochondrial energy metabolism (Wikipedia). Cardiolipin biosynthesis occurs mainly in the mitochondria, but there also exists an alternative synthesis route for CDP-diacylglycerol that takes place in the endoplasmic reticulum. This second route may supplement this pathway. All membrane-localized enzymes are coloured dark green in the image. First, dihydroxyacetone phosphate (or glycerone phosphate) from glycolysis is used by the cytosolic enzyme glycerol-3-phosphate dehydrogenase [NAD(+)] to synthesize sn-glycerol 3-phosphate. Second, the mitochondrial outer membrane enzyme glycerol-3-phosphate acyltransferase esterifies an acyl-group to the sn-1 position of sn-glycerol 3-phosphate to form 1-acyl-sn-glycerol 3-phosphate (lysophosphatidic acid or LPA). Third, the enzyme 1-acyl-sn-glycerol-3-phosphate acyltransferase converts LPA into phosphatidic acid (PA or 1,2-diacyl-sn-glycerol 3-phosphate) by esterifying an acyl-group to the sn-2 position of the glycerol backbone. PA is then transferred to the inner mitochondrial membrane to continue cardiolipin synthesis. Fourth, magnesium-dependent phosphatidate cytidylyltransferase catalyzes the conversion of PA into CDP-diacylglycerol. Fifth, CDP-diacylglycerol--glycerol-3-phosphate 3-phosphatidyltransferase synthesizes phosphatidylglycerophosphate (PGP). Sixth, phosphatidylglycerophosphatase and protein-tyrosine phosphatase dephosphorylates PGP to form phosphatidylglycerol (PG). Last, cardiolipin synthase catalyzes the synthesis of cardiolipin by transferring a phosphatidyl group from a second CDP-diacylglycerol to PG. It requires a divalent metal cation cofactor.

References
PMID 15057822, PMID 22673903, PMID 15489334, PMID 15632090